Pathway: Cationic antimicrobial peptide (CAMP) resistance - Pseudomonas savastanoi pv. savastanoi
KEGG pathway psav01503
Organism: Pseudomonas savastanoi pv. savastanoi (Prokaryotes > Bacteria > other Gammaproteobacteria > Pseudomonas)
Genes are placed on KEGG's reference pathway by orthology. The organism may not use every step.
Only part of this genome's gene assignments is listed here.
Class: Human Diseases > Drug resistance: antimicrobial

Interactions and regulation (reference wiring, genes placed by orthology)
* PSA3335_22555 [phoP] induces expression of PSA3335_15345 [arnB], PSA3335_15360 [arnD] and PSA3335_15375 [arnF].

Genes
* PSA3335_05840: efflux transporter periplasmic adaptor subunit [K03585]
* PSA3335_20985: phosphoethanolamine transferase [K03760; EC 2.7.8.43]
* PSA3335_22555: DNA-binding response regulator [K07660]
* PSA3335_15345: UDP-4-amino-4-deoxy-L-arabinose--oxoglutarate aminotransferase [K07806; EC 2.6.1.87]
* PSA3335_15375: 4-amino-4-deoxy-L-arabinose-phospho-UDP flippase [K12963]
* PSA3335_15360: 4-deoxy-4-formamido-L-arabinose-phosphoundecaprenol deformylase [K13014; EC 3.5.1.-]
